Pyrimidine catabolism in Clostridium clostridioforme 90A1
Subsystem of AGORA2 Clostridium clostridioforme 90A1, a genome-scale metabolic model of Clostridium clostridioforme 90A1, version 2.01. It holds 18 reactions and 27 genes.

reaction | equation | compartment | EC | gene rule | PMID
dCMP deaminase irreversible | dCMP + H2O + H+ => dUMP + Ammonium | cytosol | - | HMPREF1087_RS19790 | -
5-Nucleotidase (dUMP) | dUMP + H2O => Deoxyuridine + phosphate | cytosol | 3.1.3.5, 3.1.3.89 | HMPREF1087_RS26440 | -
dCTP aminohydrolase (dUMP-forming) | dCTP + 2 H2O => dUMP + Ammonium + Diphosphate | cytosol | - | WP_002587661.1 or HMPREF1087_RS01095 or WP_002587272.1 | -
NAD dependent dihydoorotic acid dehydrogenase | (S)-dihydroorotate + NAD+ => H+ + NADH + Orotate | cytosol | - | 999403.4.1812_11.peg or 999403.4.1813_10.peg | -
Dihydropyrimidinase (5, 6-Dihydrouracil) | 5,6-dihydrouracil + H2O => N-carbamoyl-beta-alaninate + H+ | cytosol | 3.5.2.2 | WP_002584222.1 or HMPREF1087_RS09390 or WP_038260202.1 or WP_002584659.1 or HMPREF1087_RS17595 or HMPREF1087_RS08690 | -
DUTP Diphosphatase | dUTP + H2O => dUMP + H+ + Diphosphate | cytosol | 3.6.1.-, 3.6.1.23, 3.6.1.9 | (WP_038270584.1 or HMPREF1087_RS05400 or WP_002586999.1 or HMPREF1087_RS11885) or (HMPREF1087_RS24745 or WP_002588414.1) | -
5-Nucleotidase (dCMP) | dCMP + H2O => Deoxycytidine + phosphate | cytosol | 3.1.3.5, 3.1.3.89 | HMPREF1087_RS26440 | -
Deoxycytidine Deaminase | Deoxycytidine + H2O + H+ => Deoxyuridine + Ammonium | cytosol | 3.5.4.5 | (HMPREF1087_RS01095 or WP_002587661.1 or WP_002587272.1) or HMPREF1087_RS17345 | -
5-Nucleotidase (CMP) | CMP + H2O => Cytidine + phosphate | cytosol | 3.1.3.5, 3.1.3.91 | HMPREF1087_RS26440 | -
Cytidine Deaminase | Cytidine + H2O + H+ => Ammonium + Uridine | cytosol | 3.5.4.5 | (WP_002587661.1 or HMPREF1087_RS01095 or WP_002587272.1) or HMPREF1087_RS17345 | -
Pyrimidine-Nucleoside Phosphorylase (Uracil) | phosphate + Uridine <=> alpha-D-Ribose 1-phosphate + uracil | cytosol | 2.4.2.2, 2.4.2.3 | (HMPREF1087_RS01090 or WP_002587662.1) or WP_002587767.1 | -
pyrimidine nucleoside phosphorylase cytosine | cytosine + alpha-D-Ribose 1-phosphate <=> Cytidine + phosphate | cytosol | 2.4.2.2 | HMPREF1087_RS01090 or WP_002587662.1 | -
5-Nucleotidase (dTMP) | dTMP + H2O => phosphate + Thymidine | cytosol | 3.1.3.35, 3.1.3.5, 3.1.3.89 | HMPREF1087_RS26440 | -
P1,P4-Bis(5-nucleosyl)-tetraphosphate nucleotidohydrolase | H2O + P1,P4-Bis(5-uridyl) tetraphosphate; UppppU <=> 2 H+ + UMP + UTP | cytosol | 3.6.1.17 | HMPREF1087_RS11145 or HMPREF1087_RS10405 | -
5-Nucleotidase (UMP) | H2O + UMP => phosphate + Uridine | cytosol | 3.1.3.5 | HMPREF1087_RS26440 | -
5, 6-Dihydrouracil:NAD+ Oxidoreductase | 5,6-dihydrouracil + NAD+ => H+ + NADH + uracil | cytosol | 1.3.1.1 | WP_002587712.1 or HMPREF1087_RS00815 | -
5, 6-Dihydrothymine:NAD+ Oxidoreductase | H+ + NADH + Thymine => 5,6-dihydrothymine + NAD+ | cytosol | 1.3.1.1 | HMPREF1087_RS00815 or WP_002587712.1 | -
Dihydropyrimidinase (Dihydrothymine) | 5,6-dihydrothymine + H2O => 3-Ureidoisobutyrate + H+ | cytosol | 3.5.2.2 | HMPREF1087_RS09390 or WP_002584659.1 or WP_038260202.1 or HMPREF1087_RS08690 or HMPREF1087_RS17595 or WP_002584222.1 | -

Genes: WP_002587661.1, HMPREF1087_RS01095, WP_002587272.1, HMPREF1087_RS17345, HMPREF1087_RS19790, 999403.4.1812_11.peg, 999403.4.1813_10.peg, WP_002584222.1, HMPREF1087_RS09390, WP_038260202.1, WP_002584659.1, HMPREF1087_RS17595, HMPREF1087_RS08690, WP_038270584.1, HMPREF1087_RS05400, WP_002586999.1, HMPREF1087_RS11885, HMPREF1087_RS24745, WP_002588414.1, HMPREF1087_RS26440, HMPREF1087_RS01090, WP_002587662.1, WP_002587767.1, HMPREF1087_RS11145, HMPREF1087_RS10405, WP_002587712.1, HMPREF1087_RS00815